One subsystem of AGORA2 Bifidobacterium longum longum JDM301, a genome-scale metabolic model of Bifidobacterium longum longum JDM301, version 2.01: 18 reactions and 3 genes.

reaction | equation | compartment | EC | gene rule | PMID
Hydrolysis of L-alanyl-L-aspartate | L-alanyl-L-aspartate + H2O <=> L-alanine + L-aspartate | cytosol | 3.4.11.23 | 759350.9.peg.568 or 759350.9.peg.511 or 759350.9.peg.568 or 759350.9.peg.1620 | -
Hydrolysis of L-alanyl-L-glutamine | L-alanyl-L-glutamine + H2O <=> L-alanine + L-glutamine | cytosol | 3.4.11.23 | 759350.9.peg.568 or 759350.9.peg.511 or 759350.9.peg.568 or 759350.9.peg.1620 | -
Hydrolysis of L-alanyl-L-glutamate | L-alanyl-L-glutamate + H2O <=> L-alanine + L-glutamate | cytosol | 3.4.11.23 | 759350.9.peg.568 or 759350.9.peg.511 or 759350.9.peg.568 or 759350.9.peg.1620 | -
Hydrolysis of L-alanylglycine | L-alanylglycine + H2O <=> L-alanine + Glycine | cytosol | 3.4.11.23 | 759350.9.peg.568 or 759350.9.peg.511 or 759350.9.peg.568 or 759350.9.peg.1620 | -
Hydrolysis of L-alanyl-L-histidine | L-alanyl-L-histidine + H2O <=> L-alanine + L-histidine | cytosol | 3.4.11.23 | 759350.9.peg.568 or 759350.9.peg.511 or 759350.9.peg.568 or 759350.9.peg.1620 | -
Hydrolysis of L-alanyl-L-leucine | L-alanyl-L-leucine + H2O <=> L-alanine + L-leucine | cytosol | 3.4.11.23 | 759350.9.peg.568 or 759350.9.peg.511 or 759350.9.peg.568 or 759350.9.peg.1620 | -
Hydrolysis of L-alanyl-L-threonine | L-alanyl-L-threonine + H2O <=> L-alanine + L-threonine | cytosol | 3.4.11.23 | 759350.9.peg.568 or 759350.9.peg.511 or 759350.9.peg.568 or 759350.9.peg.1620 | -
Hydrolysis of L-methionyl-L-alanine | H2O + L-methionyl-L-alanine <=> L-alanine + L-methionine | cytosol | 3.4.11.23 | 759350.9.peg.1620 or 759350.9.peg.511 or 759350.9.peg.568 or 759350.9.peg.568 | -
Hydrolysis of Glycyl-L-methionine | Glycyl-L-methionine + H2O <=> Glycine + L-methionine | cytosol | 3.4.11.23 | 759350.9.peg.568 or 759350.9.peg.511 or 759350.9.peg.568 or 759350.9.peg.1620 | -
Hydrolysis of Glycyl-L-asparagine | Glycyl-L-asparagine + H2O <=> L-asparagine + Glycine | cytosol | 3.4.11.23 | 759350.9.peg.568 or 759350.9.peg.511 or 759350.9.peg.568 or 759350.9.peg.1620 | -
Hydrolysis of Glycyl-L-aspartate | Glycyl-L-aspartate + H2O <=> L-aspartate + Glycine | cytosol | 3.4.11.23 | 759350.9.peg.568 or 759350.9.peg.511 or 759350.9.peg.568 or 759350.9.peg.1620 | -
Hydrolysis of Glycyl-L-glutamine | Glycyl-L-glutamine + H2O <=> L-glutamine + Glycine | cytosol | 3.4.11.23 | 759350.9.peg.568 or 759350.9.peg.511 or 759350.9.peg.568 or 759350.9.peg.1620 | -
Hydrolysis of Glycyl-L-glutamate | Glycyl-L-glutamate + H2O <=> L-glutamate + Glycine | cytosol | 3.4.11.23 | 759350.9.peg.568 or 759350.9.peg.511 or 759350.9.peg.568 or 759350.9.peg.1620 | -
Hydrolysis of Glycylleucine | Glycylleucine + H2O <=> Glycine + L-leucine | cytosol | 3.4.11.2 | 759350.9.peg.568 or 759350.9.peg.511 or 759350.9.peg.568 or 759350.9.peg.1620 | -
Hydrolysis of Glycylphenylalanine | Glycylphenylalanine + H2O <=> Glycine + L-phenylalanine | cytosol | 3.4.11.2 | 759350.9.peg.568 or 759350.9.peg.511 or 759350.9.peg.568 or 759350.9.peg.1620 | -
Hydrolysis of Prolylglycine | Glycylproline + H2O <=> Glycine + L-proline | cytosol | 3.4.13.18 | 759350.9.peg.568 or 759350.9.peg.511 or 759350.9.peg.568 or 759350.9.peg.1620 | -
Hydrolysis of Glycyl-L-tyrosine | Glycyl-L-tyrosine + H2O <=> Glycine + L-tyrosine | cytosol | 3.4.11.23 | 759350.9.peg.568 or 759350.9.peg.511 or 759350.9.peg.568 or 759350.9.peg.1620 | -
Gly-Cys aminopeptidase | Gly-Cys + H2O => L-cysteine + Glycine | cytosol | - | 759350.9.peg.568 or 759350.9.peg.511 or 759350.9.peg.568 or 759350.9.peg.1620 | -

Subsystem: Peptide metabolism